1313.39228 (emmamglass/PATHGENN): Phenylalanine metabolism
Organism: an organism or community that the file does not name
13 reactions and 13 genes.
The model file names no subsystems; reactions are grouped by the subsystem or pathway that their identifiers have in BiGG, VMH, KEGG or MetaCyc, so a group may be only a fragment of its pathway.
Gene identifiers with a prefix, such as spd:SPD_1834, appear to be sequence matches in KEGG and can belong to other species.

1. Acetaldehyde Dehydrogenase (Acetylating) (rxn32711_c), EC 1.2.1.10
   NAD + CoA + Acetaldehyde ⇌ NADH + Acetyl-CoA + H+  (cytosol)
   Genes: spd:SPD_1834

2. 3-oxo-5,6-dehydrosuberyl-CoA thiolase (rxn38535_c), EC 2.3.1.16
   (5Z)-7-carboxy-3-oxohept-5-enoyl-CoA + CoA ⇌ 5-Carboxy-2-pentenoyl-CoA + Acetyl-CoA  (cytosol)
   Genes: nfa:NFA_41970

3. Succinyl-CoA:acetyl-CoA C-acyltransferase (rxn00598_c), EC 2.3.1.-, 2.3.1.16, 2.3.1.174
   Acetyl-CoA + Succinyl-CoA ⇌ 3-Oxoadipyl-CoA + CoA  (cytosol)

4. (S)-3-hydroxyacyl-CoA:NAD+ oxidoreductase (rxn04750_c), EC 1.1.1.157, 1.1.1.35
   (3S)-3-Hydroxyadipyl-CoA + NAD ⇌ 3-Oxoadipyl-CoA + NADH + H+  (cytosol)

5. 2,3-Dehydroadipyl-Coa Hydratase (rxn37816_c), EC 4.2.1.17
   (3S)-3-Hydroxyadipyl-CoA ⇌ H2O + 5-Carboxy-2-pentenoyl-CoA  (cytosol)
   Genes: dex:HWD60_13890

6. Caffeoyl-CoA O-methyltransferase (rxn33688_c), EC 2.1.1.104
   Caffeoyl-CoA + S-Adenosyl-L-methionine ⇌ Feruloyl-CoA + S-Adenosyl-homocysteine + H+  (cytosol)
   Genes: cbae:COR50_09245

7. Phenylalanine Transaminase (rxn38254_c), EC 2.6.1.1, 2.6.1.5, 2.6.1.57
   L-Glutamate + Phenylpyruvate ⇌ 2-Oxoglutarate + L-Phenylalanine  (cytosol)
   Genes: mdv:C5Q96_00430

8. L-phenylalanine:oxygen oxidoreductase (decarboxylating) (rxn14316_c), EC 1.11.1.21, 1.11.1.7, 1.13.12.9
   O2 + L-Phenylalanine → H2O + CO2 + 2-Phenylacetamide  (cytosol)

9. 2-phenylacetamide amidohydrolase (rxn32389_c), EC 3.5.1.4
   2-Phenylacetamide + H2O + H+ ⇌ NH3 + PACT  (cytosol)
   Genes: vei:Veis_0353 or fbt:D770_25305 or lagg:B0E33_10030

10. Phenylacetate-Coa Ligase (rxn30045_c), EC 6.2.1.30
   PACT + ATP + CoA → Phenylacetyl-CoA + PPi + AMP + 2 H+  (cytosol)
   Genes: dov:DSCO28_35770 or dwd:DSCW_47150 or dba:Dbac_1405

11. R09840 (rxn16681_c), EC 3.1.2.-
   H2O + Phenylacetyl-CoA → 2-phenylacetate + CoA + H+  (cytosol)
   Genes: ebt:EBL_c16640

12. Phenylacetyl-Coa:Oxygen Oxidoreductase (1,2-Epoxidizing) (rxn16679_c), EC 1.14.13.149
   NADPH + O2 + H+ + Phenylacetyl-CoA → 2-(1,2-Epoxy-1,2-dihydrophenyl)acetyl-CoA + H2O + NADP  (cytosol)
   Genes: hqi:H9L05_13835

13. 2-(1,2-Epoxy-1,2-Dihydrophenyl)Acetyl-Coa Isomerase (rxn16678_c), EC 5.3.3.18
   2-Oxepin-2(3H)-ylideneacetyl-CoA → 2-(1,2-Epoxy-1,2-dihydrophenyl)acetyl-CoA  (cytosol)
   Genes: nfa:NFA_41970